One subsystem of 1580.66 (emmamglass/ProbioticsAndWomensHealth), a genome-scale metabolic model of Levilactobacillus brevis: 14 reactions and 25 genes.
The model file names no subsystems; reactions are grouped by the subsystem or pathway that their identifiers have in BiGG, VMH, KEGG or MetaCyc, so a group may be only a fragment of its pathway.
Gene identifiers with a prefix, such as kpn:KPN_01161, appear to be sequence matches in KEGG and can belong to other species.

reaction | equation | compartment | EC | gene rule | PMID
4-hydroxy-3-polyprenylbenzoate carboxy-lyase | 2-Polyprenylphenol + CO2 <-> 4-Hydroxy-3-polyprenylbenzoate + H+ | cytosol | 4.1.1.- | kpn:KPN_01161 or mft:XA26_16670 | -
R08774 | S-Adenosyl-L-methionine + 2-Polyprenyl-6-methoxy-1,4-benzoquinone <-> 2-Polyprenyl-3-methyl-6-methoxy-1,4-benzoquinone + S-Adenosyl-homocysteine + H+ | cytosol | 2.1.1.201 | lgc:A9176_02220 or lbr:LVIS_1920 or shy:SHJG_8678 or lpar:FAM21731_00695 | -
S-Adenosyl-L-Methione:Demethylmenaquinone Methyltransferase | 2dmmq7 + S-Adenosyl-L-methionine <-> S-Adenosyl-homocysteine + H+ + mql7 | cytosol | 2.1.1.163 | lgc:A9176_02220 or lbr:LVIS_1920 or shy:SHJG_8678 or lpar:FAM21731_00695 | -
S-adenosyl-L-methione:demethylmenaquinol methyltransferase | Demethylmenaquinol + S-Adenosyl-L-methionine <-> S-Adenosyl-homocysteine + H+ + Menaquinol | cytosol | 2.1.1.163 | lgc:A9176_02220 or lbr:LVIS_1920 or shy:SHJG_8678 or lpar:FAM21731_00695 | -
Nadh:Menaquinone Oxidoreductase | mql7 + NADH + H+ <-> Menaquinol + NAD | cytosol | 1.6.5.2 | jag:GJA_3132 or lbr:LVIS_0379 or cvi:CV_0290 or ads:FPL17_05505 or lgl:AO203_08005 or rhp:LPB142_05775 or lbk:LVISKB_2336 or lzy:LZ3411_1259 or mgk:FSB76_12700 or tmo:TMO_c0137 or pfs:PFLU_2771 | -
rxn03397_c | 2-Octaprenyl-6-methoxy-1,4-benzoquinone + S-Adenosyl-L-methionine -> 2-Octaprenyl-3-methyl-6-methoxy-1,4-benzoquinone + S-Adenosyl-homocysteine + H+ | cytosol | 2.1.1.201 | lgc:A9176_02220 or lbr:LVIS_1920 or shy:SHJG_8678 or lpar:FAM21731_00695 | -
Tyrosine Transaminase | L-Tyrosine + 2-Oxoglutarate <-> p-hydroxyphenylpyruvate + L-Glutamate | cytosol | 2.6.1.1, 2.6.1.5, 2.6.1.57 | mdv:C5Q96_00430 or tme:Tmel_0376 | -
O-Succinylbenzoate:CoA ligase (AMP-forming) | Succinylbenzoate + ATP + CoA -> Succinylbenzoyl-CoA + PPi + AMP + H+ | cytosol | 6.2.1.26 | lbk:LVISKB_0064 | -
Naphthoate Synthase | Succinylbenzoyl-CoA + H+ <-> H2O + 1,4-Dihydroxy-2-naphthoyl-CoA | cytosol | 4.1.3.36 | lbr:LVIS_0066 | -
1,4-dihydroxy-2-naphthoyl-CoA hydrolase | 1,4-Dihydroxy-2-naphthoyl-CoA + H2O -> 1-4-Dihydroxy-2-naphthoate + CoA + H+ | cytosol | 3.1.2.28 | lbr:LVIS_0065 | -
rxn04673 | Phytyl diphosphate + 1-4-Dihydroxy-2-naphthoate -> Demethylphylloquinone + CO2 + PPi + 2 H+ | cytosol | 2.5.1.- | lbr:LVIS_1637 or lbk:LVISKB_2354 | -
rxn04674 | Demethylphylloquinone + S-Adenosyl-L-methionine -> Vitamin K1 + S-Adenosyl-homocysteine + H+ | cytosol | 2.1.1.163 | lgc:A9176_02220 or lbr:LVIS_1920 or shy:SHJG_8678 or lpar:FAM21731_00695 | -
RXN-2562 | delta-Tocopherol + S-Adenosyl-L-methionine -> beta-Tocopherol + S-Adenosyl-homocysteine + H+ | cytosol | 2.1.1.95 | mko:MKLM6_2727 | -
S-adenosyl-L-methionine:gamma-tocopherol 5-O-methyltransferase | gamma-Tocopherol + S-Adenosyl-L-methionine -> Vitamin E + S-Adenosyl-homocysteine + H+ | cytosol | 2.1.1.95 | mko:MKLM6_2727 | -

Genes: lbr:LVIS_0065, kpn:KPN_01161, mft:XA26_16670, jag:GJA_3132, lbr:LVIS_0379, cvi:CV_0290, ads:FPL17_05505, lgl:AO203_08005, rhp:LPB142_05775, lbk:LVISKB_2336, lzy:LZ3411_1259, mgk:FSB76_12700, tmo:TMO_c0137, pfs:PFLU_2771, lgc:A9176_02220, lbr:LVIS_1920, shy:SHJG_8678, lpar:FAM21731_00695, lbr:LVIS_0066, mdv:C5Q96_00430, tme:Tmel_0376, lbr:LVIS_1637, lbk:LVISKB_2354, lbk:LVISKB_0064, mko:MKLM6_2727

Subsystem: Ubiquinone and other terpenoid-quinone biosynthesis